De Novo Triacylglycerol Biosynthesis TG(22:0/16:1(9Z)/18:1(11Z)) (PW154889)

Organism: Bos taurus
Category: Metabolic
Propagated by homology from PW020533

Summary:
A triglyceride (TG, triacylglycerol, TAG, or triacylglyceride) is an ester derived from glycerol and three fatty acids. Triglycerides are the main constituents of body fat in humans and other animals, as well as vegetable fat. They are also present in the blood to enable the bidirectional transference of adipose fat and blood glucose from the liver, and are a major component of human skin oils. (Wikipedia) De novo biosynthesis of triglycerides is also known as the phosphatidic acid pathway, and it is mainly associated with the liver and adipose tissue. All membrane-localized enzymes are coloured dark green in the image. First, dihydroxyacetone phosphate (or glycerone phosphate) from glycolysis is used by the cytosolic enzyme glycerol-3-phosphate dehydrogenase [NAD(+)] to synthesize sn-glycerol 3-phosphate. Second, the mitochondrial outer membrane enzyme glycerol-3-phosphate acyltransferase esterifies an acyl-group to the sn-1 position of sn-glycerol 3-phosphate to form 1-acyl-sn-glycerol 3-phosphate (lysophosphatidic acid or LPA). The next three steps are localized to the endoplasmic reticulum membrane. The enzyme 1-acyl-sn-glycerol-3-phosphate acyltransferase converts LPA into phosphatidic acid (1,2-diacyl-sn-glycerol 3-phosphate) by esterifying an acyl-group to the sn-2 position of the glycerol backbone. Next, magnesium-dependent phosphatidate phosphatase catalyzes the conversion of phosphatidic acid into diacylglycerol. Last, the enzyme diacylglycerol O-acyltransferase synthesizes triacylglycerol from diacylglycerol and a fatty acyl-CoA.

Proteins:
Glycerol-3-phosphate dehydrogenase [NAD(+)], cytoplasmic (GPD1, Q5EA88)

Metabolites:
cis-Vaccenoyl-CoA; Coenzyme A; DG(22:0/16:1(9Z)/0:0); Dihydroxyacetone phosphate; Docosanoyl-CoA; Glycerol 3-phosphate; Hydrogen Ion; LysoPA(22:0/0:0); NAD; NADH; PA(22:0/16:1(9Z)); Palmitoleyl-CoA; Phosphate; TG(22:0/16:1(9Z)/18:1(11Z)); Water

Reactions among these elements:
1. Dihydroxyacetone phosphate + NADH => Glycerol 3-phosphate + NAD; enzyme: Glycerol-3-phosphate dehydrogenase [NAD(+)], cytoplasmic (GPD1)
2. Docosanoyl-CoA + Glycerol 3-phosphate => Coenzyme A + LysoPA(22:0/0:0); enzyme: Glycerol-3-phosphate acyltransferase (GNPAT)
3. LysoPA(22:0/0:0) + Palmitoleyl-CoA => Coenzyme A + PA(22:0/16:1(9Z)); enzyme: 1-Acyl-sn-glycerol-3-phosphate acyltransferase
4. PA(22:0/16:1(9Z)) + Water => DG(22:0/16:1(9Z)/0:0) + Phosphate; enzyme: Phosphatidate phosphatase
5. DG(22:0/16:1(9Z)/0:0) + cis-Vaccenoyl-CoA => TG(22:0/16:1(9Z)/18:1(11Z)) + Coenzyme A; enzyme: Diacylglycerol O-acyltransferase